benzimidazolyl adenosylcobamide biosynthesis from adenosylcobinamide-GDP in an organism or community that the file does not name
Subsystem of bin_024 (David-Lee86/min-com-choc), a genome-scale metabolic model of an organism or community that the file does not name. It holds 3 reactions and 4 genes.

1. RXN-19298
   β-nicotinate D-ribonucleotide + benzimidazole -> benzimidazole ribotide phosphate + nicotinate + H+  (cytosol)
   Genes: (bin_024_contig65_60290_60796_-) or (bin_024_contig65_60948_61346_-)

2. RXN-19302
   adenosylcobinamide-GDP + benzimidazole ribotide phosphate -> Coα-[α-(benzimidazolyl)]-Coβ-adenosylcobamide 5'-phosphate + GMP + H+  (cytosol)
   Genes: bin_024_contig65_59569_60285_-

3. RXN-19326
   Coα-[α-(benzimidazolyl)]-Coβ-adenosylcobamide 5'-phosphate + H2O -> Coα-[α-(benzimidazolyl)]-Coβ-adenosylcobamide + phosphate  (cytosol)
   Genes: bin_024_contig4_57375_58064_+

Genes: bin_024_contig4_57375_58064_+, bin_024_contig65_60290_60796_-, bin_024_contig65_60948_61346_-, bin_024_contig65_59569_60285_-